Alternate Carbon Metabolism in Bacteroides sp. D1
Subsystem of Bacteroides sp. D1 (cgj-tang/MAMBO_MCMC_run), a genome-scale metabolic model of Bacteroides sp. D1. It holds 52 reactions and 100 genes.
The model file names no subsystems; reactions are grouped by the subsystem or pathway that their identifiers have in BiGG, VMH, KEGG or MetaCyc, so a group may be only a fragment of its pathway.

1. 5-dehydro-D-gluconate reductase, EC 1.1.1.69
   5-Dehydro-D-gluconate + H+ + NADPH ⇌ D-gluconate + NADP+  (cytosol)
   Genes: 0000000.0.peg.246 [g22]

2. arabinose-5-phosphate isomerase, EC 5.3.1.13
   D-ribulose 5-phosphate(2-) ⇌ D-Arabinose 5-phosphate  (cytosol)
   Genes: 0000000.0.peg.186 [g23]

3. N-acetylglucosamine-6-phosphate deacetylase, EC 3.5.1.25
   N-acetyl-D-glucosamine 6-phosphate(2-) + H2O → acetate + D-Glucosamine 6-phosphate  (cytosol)
   Genes: 0000000.0.peg.2034 [g61] or (0000000.0.peg.2802 [g62] and 0000000.0.peg.2803 [g63])

4. glucosamine-6-phosphate deaminase, EC 3.5.99.6
   D-Glucosamine 6-phosphate + H2O → D-Fructose 6-phosphate + Ammonium  (cytosol)
   Genes: 0000000.0.peg.1395 [g305] or 0000000.0.peg.2035 [g306] or 0000000.0.peg.3157 [g307]

5. mannose-6-phosphate isomerase, EC 5.3.1.8
   D-Mannose 6-phosphate ⇌ D-Fructose 6-phosphate  (cytosol)
   Genes: 0000000.0.peg.1474 [g474]

6. alcohol dehydrogenase (methanol), EC 1.1.1.1
   methanol + NAD+ ⇌ formaldehyde + H+ + NADH  (cytosol)

7. alcohol dehydrogenase (glycerol), EC 1.1.1.1
   D-Glyceraldehyde + H+ + NADH ⇌ Glycerol + NAD+  (cytosol)
   Genes: 0000000.0.peg.1923 [g93] and 0000000.0.peg.2018 [g94]

8. alcohol dehydrogenase (butanol), EC 1.1.1.-
   butanol + NAD+ ⇌ Butanal + H+ + NADH  (cytosol)
   Genes: 0000000.0.peg.2275 [g95]

9. altronate hydrolase, EC 4.2.1.7
   D-Altronate → 2-Dehydro-3-deoxy-D-gluconate + H2O  (cytosol)
   Genes: 0000000.0.peg.3782 [g96]

10. 2-dehydro-3-deoxygluconokinase, EC 2.7.1.178, 2.7.1.45
   2-Dehydro-3-deoxy-D-gluconate + ATP → 2-Dehydro-3-deoxy-D-gluconate 6-phosphate + ADP + H+  (cytosol)
   Genes: 556258.5.peg.3780 [g217]

11. Amylomaltase (maltotriose), EC 2.4.1.25
   Maltose + maltotriose → D-glucose + Maltotetraose  (cytosol)
   Genes: 0000000.0.peg.2607 [g97]

12. xylose isomerase, EC 5.3.1.5
   D-glucose ⇌ D-Fructose  (cytosol)
   Genes: 0000000.0.peg.4156 [g744]

13. hexokinase (D-fructose:ATP), EC 2.7.1.1
   ATP + D-Fructose → ADP + D-Fructose 6-phosphate + H+  (cytosol)
   Genes: 0000000.0.peg.187 [g377] or 0000000.0.peg.1924 [g378] or 0000000.0.peg.3625 [g379]

14. Amylomaltase (maltotetraose), EC 2.4.1.25
   Maltose + Maltotetraose → D-glucose + maltopentaose  (cytosol)
   Genes: 0000000.0.peg.2607 [g97]

15. Amylomaltase (maltopentaose), EC 2.4.1.25
   Maltose + maltopentaose → D-glucose + Maltohexaose  (cytosol)
   Genes: 0000000.0.peg.2607 [g97]

16. Amylomaltase (maltohexaose), EC 2.4.1.25
   Maltose + Maltohexaose → D-glucose + maltoheptaose  (cytosol)
   Genes: 0000000.0.peg.2607 [g97]

17. L-arabinose isomerase, EC 5.3.1.4
   L-arabinose ⇌ L-Ribulose  (cytosol)
   Genes: 0000000.0.peg.1462 [g116]

18. L-ribulokinase (L-ribulose), EC 2.7.1.16
   ATP + L-Ribulose → ADP + H+ + L-Ribulose 5-phosphate  (cytosol)
   Genes: 0000000.0.peg.1461 [g642]

19. L-ribulose-phosphate 4-epimerase, EC 5.1.3.4
   L-Ribulose 5-phosphate ⇌ D-xylulose 5-phosphate(2-)  (cytosol)
   Genes: 0000000.0.peg.1463 [g643]

20. Deoxyribokinase, EC 2.7.1.15
   ATP + 2-deoxy-D-ribose → 2-deoxy-D-ribose 5-phosphate(2-) + ADP + H+  (cytosol)
   Genes: 0000000.0.peg.42 [g244] or (0000000.0.peg.638 [g245] and 0000000.0.peg.639 [g246]) or 0000000.0.peg.671 [g247]

21. L-fucose isomerase, EC 5.3.1.25
   L-fucose ⇌ L-fuculose  (cytosol)
   Genes: 0000000.0.peg.3800 [g281]

22. L-fuculokinase, EC 2.7.1.51
   ATP + L-fuculose → ADP + L-Fuculose 1-phosphate + H+  (cytosol)
   Genes: 0000000.0.peg.3802 [g282]

23. L-fuculose 1-phosphate aldolase, EC 4.1.2.17
   L-Fuculose 1-phosphate ⇌ Dihydroxyacetone phosphate + (S)-lactaldehyde  (cytosol)
   Genes: 0000000.0.peg.3801 [g283]

24. alkaline phosphatase, EC 3.1.3.1
   Dihydroxyacetone phosphate + H2O → glycerone + phosphate  (cytosol)
   Genes: 0000000.0.peg.1864 [g16] or 0000000.0.peg.2185 [g17] or (0000000.0.peg.3012 [g18] and 0000000.0.peg.3013 [g19]) or 0000000.0.peg.353 [g20]

25. glycerol-3-phosphate dehydrogenase (NADP), EC 1.1.1.94
   Glycerol 3-phosphate + NADP+ ⇌ Dihydroxyacetone phosphate + H+ + NADPH  (cytosol)
   Genes: 0000000.0.peg.2565 [g302]

26. Rhamnulose-1-phosphate aldolase, EC 4.1.2.19
   L-Rhamnulose 1-phosphate ⇌ Dihydroxyacetone phosphate + (S)-lactaldehyde  (cytosol)
   Genes: 0000000.0.peg.2111 [g648]

27. lacaldehyde reductase (S-propane-1,2-diol forming), EC 1.1.1.77
   H+ + (S)-lactaldehyde + NADH ⇌ (S)-propane-1,2-diol + NAD+  (cytosol)
   Genes: 0000000.0.peg.2110 [g456]

28. beta-fructofuranosidase, EC 3.2.1.26
   H2O + Sucrose 6-phosphate → D-Fructose + D-Glucose 6-phosphate  (cytosol)
   Genes: 0000000.0.peg.3633 [g287]

29. phosphoglucomutase, EC 5.4.2.2
   D-Glucose 1-phosphate ⇌ D-Glucose 6-phosphate  (cytosol)
   Genes: 0000000.0.peg.2248 [g589]

30. a-galactosidase (melibiose), EC 3.2.1.22
   H2O + Melibiose → D-Galactose + D-glucose  (cytosol)
   Genes: (0000000.0.peg.423 [g313] and 0000000.0.peg.424 [g314]) or 0000000.0.peg.582 [g315] or 0000000.0.peg.612 [g316] or 0000000.0.peg.713 [g317] or 0000000.0.peg.875 [g318]

31. glucuronate isomerase (D-glucuronate), EC 5.3.1.12
   D-glucuronate ⇌ D-Fructuronate  (cytosol)
   Genes: 0000000.0.peg.4135 [g371]

32. Mannonate oxidoreductase, EC 1.1.1.57
   D-Mannonate + NAD+ ⇌ D-Fructuronate + H+ + NADH  (cytosol)
   Genes: 0000000.0.peg.2372 [g476] or 0000000.0.peg.947 [g477]

33. glucuronate isomerase (D-galacturonate), EC 5.3.1.12
   D-Galacturonate ⇌ D-Tagaturonate  (cytosol)
   Genes: 0000000.0.peg.4135 [g371]

34. tagaturonate reductase, EC 1.1.1.58
   D-Altronate + NAD+ ⇌ H+ + NADH + D-Tagaturonate  (cytosol)
   Genes: 0000000.0.peg.4133 [g675]

35. b-galactosidase, EC 3.2.1.23
   H2O + Lactose → D-Galactose + D-glucose  (cytosol)
   Genes: 0000000.0.peg.1257 [g428] or (0000000.0.peg.1261 [g429] and 0000000.0.peg.1262 [g430]) or 0000000.0.peg.128 [g431] or 0000000.0.peg.1295 [g432] or 0000000.0.peg.162 [g433] or 0000000.0.peg.1748 [g434] or 0000000.0.peg.1860 [g435] or (0000000.0.peg.1966 [g436] and 0000000.0.peg.2685 [g437]) or (0000000.0.peg.2099 [g438] and 0000000.0.peg.962 [g439]) or 0000000.0.peg.2208 [g440] or 0000000.0.peg.2544 [g441] or (0000000.0.peg.3121 [g442] and 0000000.0.peg.3122 [g443] and 0000000.0.peg.4451 [g444] and 0000000.0.peg.4452 [g445]) or 0000000.0.peg.3145 [g446] or 0000000.0.peg.3146 [g447] or 0000000.0.peg.3409 [g448] or 0000000.0.peg.372 [g449] or 0000000.0.peg.3938 [g450] or 0000000.0.peg.405 [g451] or 0000000.0.peg.584 [g452] or 0000000.0.peg.611 [g453] or 0000000.0.peg.614 [g454] or 0000000.0.peg.717 [g455]

36. maltose O-acetyltransferase, EC 2.3.1.79
   Acetyl-CoA + Maltose ⇌ Acetyl-maltose + CoA  (cytosol)
   Genes: 0000000.0.peg.2424 [g470] or 0000000.0.peg.2936 [g471]

37. methylmalonyl-CoA epimerase, EC 5.1.99.1
   (R)-methylmalonyl-CoA(5-) ⇌ (S)-methylmalonyl-CoA(5-)  (cytosol)
   Genes: 0000000.0.peg.3570 [g499]

38. Methylmalonyl-CoA decarboxylase, EC 4.1.1.9
   H+ + (S)-methylmalonyl-CoA(5-) → CO2 + Propanoyl-CoA  (cytosol)
   Genes: 0000000.0.peg.3571 [g497] and 0000000.0.peg.3574 [g498]

39. Phosphate acetyltransferase, EC 2.3.1.8
   phosphate + Propanoyl-CoA → CoA + Propanoyl phosphate  (cytosol)
   Genes: 0000000.0.peg.2201 [g630]

40. Propionate kinase, EC 2.7.2.1
   ADP + Propanoyl phosphate ⇌ ATP + propionate  (cytosol)
   Genes: 0000000.0.peg.2200 [g37]

41. D-mannonate hydrolyase, EC 4.2.1.8
   D-Mannonate → 2-Dehydro-3-deoxy-D-gluconate + H2O  (cytosol)
   Genes: 0000000.0.peg.2373 [g502] or 0000000.0.peg.946 [g503]

42. 2-Oxobutanoate formate lyase, EC 2.3.1.54
   2-Oxobutanoate + CoA → Formate + Propanoyl-CoA  (cytosol)
   Genes: 0000000.0.peg.924 [g546]

43. Phosphofructokinase, EC 2.7.1.11
   ATP + D-Tagatose 6-phosphate → ADP + H+ + D-Tagatose 1,6-biphosphate  (cytosol)
   Genes: 0000000.0.peg.107 [g573] or 0000000.0.peg.1629 [g574] or 0000000.0.peg.3229 [g575]

44. Phosphoglycolate phosphatase, EC 3.1.3.18
   2-phosphonatoglycolate(3-) + H2O → glycolate + phosphate  (cytosol)
   Genes: 0000000.0.peg.1787 [g584] or 0000000.0.peg.3103 [g585]

45. phosphomannomutase, EC 5.4.2.8
   D-Mannose 1-phosphate ⇌ D-Mannose 6-phosphate  (cytosol)
   Genes: 0000000.0.peg.3023 [g605]

46. ribokinase, EC 2.7.1.15
   ATP + D-ribose → ADP + H+ + alpha-D-Ribose 5-phosphate  (cytosol)
   Genes: 0000000.0.peg.42 [g244] or (0000000.0.peg.638 [g245] and 0000000.0.peg.639 [g246]) or 0000000.0.peg.671 [g247]

47. L-rhamnose isomerase, EC 5.3.1.14
   L-Rhamnose ⇌ L-Rhamnulose  (cytosol)
   Genes: 0000000.0.peg.2113 [g645]

48. rhamnulokinase, EC 2.7.1.5
   ATP + L-Rhamnulose → ADP + H+ + L-Rhamnulose 1-phosphate  (cytosol)
   Genes: 0000000.0.peg.2114 [g646]

49. tartronate semialdehyde reductase, EC 1.1.1.60
   2-Hydroxy-3-oxopropanoate + H+ + NADH ⇌ D-glycerate + NAD+  (cytosol)

50. UDPglucose 4-epimerase, EC 5.1.3.2
   UDPglucose ⇌ UDP-D-galactose(2-)  (cytosol)
   Genes: 0000000.0.peg.1051 [g718] or 0000000.0.peg.2471 [g719] or 0000000.0.peg.2760 [g720] or 0000000.0.peg.4268 [g721]

51. xylose isomerase, EC 5.3.1.5
   aldehydo-D-xylose ⇌ D-xylulose  (cytosol)
   Genes: 0000000.0.peg.4156 [g744]

52. xylulokinase, EC 2.7.1.17
   ATP + D-xylulose → ADP + H+ + D-xylulose 5-phosphate(2-)  (cytosol)
   Genes: 0000000.0.peg.4157 [g745]